Path2Models BMID000000141035: Aflatoxin biosynthesis
Organism: Helicobacter pylori ELS37
1 reaction and 4 genes.
The model assigns no subsystems; reactions are grouped by the KEGG pathway of their KEGG reaction, so a group may be only a fragment of its pathway. Arrows are two-way because the pipeline did not curate directions.

1. Acetyl-CoA:carbon-dioxide ligase (ADP-forming) (MNXR358_i), EC 6.4.1.2
   H(+) + malonyl-CoA(5-) + ADP + phosphate ⇌ acetyl-CoA(4-) + ATP + bicarbonate  (intracellular)
   Genes: HPELS_01270 or HPELS_01275 or HPELS_01750 or HPELS_03785